One subsystem of Path2Models BMID000000140449, a genome-scale metabolic model of Salmonella choleraesuis (strain SC-B67): 3 reactions and 7 genes.
The model assigns no subsystems; reactions are grouped by the KEGG pathway of their KEGG reaction, so a group may be only a fragment of its pathway. Arrows are two-way because the pipeline did not curate directions.

1. L-lysine carboxy-lyase (cadaverine-forming), EC 4.1.1.18
   H(+) + L-lysinium(1+) ⇌ CO(2) + cadaverine  (intracellular)
   Genes: SC0234 or SC2554

2. L-Phenylalanine:2-oxoglutarate aminotransferase, EC 2.6.1.1, 2.6.1.24, 2.6.1.42, 2.6.1.5, 2.6.1.57, 2.6.1.58, 2.6.1.60, 2.6.1.7, 2.6.1.9
   2-oxoglutarate + L-phenylalanine ⇌ keto-phenylpyruvate + L-glutamate  (intracellular)
   Genes: SC4127 or SC2083 or SC0955 or MetaCyc_GH9O_2512_MONOMER or MetaCyc_GH9O_5222_MONOMER

3. L-phenylalanine:pyruvate aminotransferase, EC 2.6.1.58
   pyruvate + L-phenylalanine ⇌ keto-phenylpyruvate + L-alanine zwitterion  (intracellular)
   Genes: SC0955 or SC2083 or SC4127

Subsystem: Tropane, piperidine and pyridine alkaloid biosynthesis